One subsystem of Path2Models BMID000000141267, a genome-scale metabolic model of Hydrogenobacter thermophilus (strain DSM 6534 / IAM 12695 / TK-6): 5 reactions and 4 genes.
The model assigns no subsystems; reactions are grouped by the KEGG pathway of their KEGG reaction, so a group may be only a fragment of its pathway. Arrows are two-way because the pipeline did not curate directions.

1. reduced ferredoxin:acetylene oxidoreductase (ATP-hydrolysing), EC 1.18.6.1
   2 H(+) + reduced ferredoxin + H2O + ATP + acetylene <=> oxidized ferredoxin + ADP + phosphate + ethene  (intracellular)
   Genes: HTH_1124 or HTH_1136
   KEGG R05496

2. trans-3-Chloro-2-propene-1-ol:NAD+ oxidoreductase, EC 1.1.1.1
   H(+) + NADH(2-) + trans-3-Chloroallyl aldehyde <=> 3-chloroprop-2-en-1-ol + NAD(+)  (intracellular)
   Genes: HTH_0308
   KEGG R05233

3. cis-3-chloro-2-propene-1-ol:NAD+ oxidoreductase, EC 1.1.1.1
   H(+) + NADH(2-) + cis-3-Chloroallyl aldehyde <=> cis-3-chloroprop-2-en-1-ol + NAD(+)  (intracellular)
   Genes: HTH_0308
   KEGG R05234

4. 2-chloroethanol:cytochrome c oxidoreductase, EC 1.1.2.8
   2 H(+) + chloroacetaldehyde + 2 ferrocytochrome c <=> 2 ferricytochrome c + 2-chloroethanol  (intracellular)
   Genes: HTH_0392
   KEGG R05285

5. 2-chloroethanol:cytochrome c oxidoreductase, EC 1.1.2.7
   2 H(+) + 2 a reduced cytochrome cL + chloroacetaldehyde <=> 2-chloroethanol + 2 Cytochrome cL  (intracellular)
   Genes: HTH_0392
   KEGG R09128

Genes: HTH_1124, HTH_1136, HTH_0308, HTH_0392

Subsystem: Chloroalkane and chloroalkene degradation